Pathway: Metabolic pathways - Ailuropoda melanoleuca (giant panda) (part 8 of 14)
KEGG pathway aml01100
Organism: Ailuropoda melanoleuca (giant panda) (Eukaryotes > Animals > Mammals > Carnivora)
The steps and any description are KEGG's general ones. This genome's genes are matched to them by orthology.

[Further reactions]
- L-erythro-4-Hydroxyglutamate <=> L-1-Pyrroline-3-hydroxy-5-carboxylate. L-1-Pyrroline-3-hydroxy-5-carboxylate + NAD+ + 2 H2O <=> L-erythro-4-Hydroxyglutamate + NADH + H+ (R04444, EC 1.2.1.88). Catalysed by 1-pyrroline-5-carboxylate dehydrogenase: ALDH4A1.
- L-erythro-4-Hydroxyglutamate <=> L-1-Pyrroline-3-hydroxy-5-carboxylate. L-1-Pyrroline-3-hydroxy-5-carboxylate + NADP+ + 2 H2O <=> L-erythro-4-Hydroxyglutamate + NADPH + H+ (R04445, EC 1.2.1.88). Catalysed by 1-pyrroline-5-carboxylate dehydrogenase: ALDH4A1.
- L-erythro-4-Hydroxyglutamate <=> L-4-Hydroxyglutamate semialdehyde. L-erythro-4-Hydroxyglutamate + NADH + H+ <=> L-4-Hydroxyglutamate semialdehyde + NAD+ + H2O (R05051, EC 1.2.1.88). Catalysed by 1-pyrroline-5-carboxylate dehydrogenase: ALDH4A1.
- L-Serine + Glyoxylate <=> Glycine + Hydroxypyruvate. L-Serine + Pyruvate <=> Hydroxypyruvate + L-Alanine (R00585, EC 2.6.1.51). Catalysed by alanine-glyoxylate transaminase / serine-glyoxylate transaminase / serine-pyruvate transaminase: AGXT.
- Pyridoxine <=> Pyridoxine phosphate. ATP + Pyridoxine <=> ADP + Pyridoxine phosphate (R01909, EC 2.7.1.35). Catalysed by pyridoxine kinase: PDXK (100473485).
- Pyridoxine <=> Pyridoxine phosphate. Pyridoxine + Orthophosphate <=> Pyridoxine phosphate + H2O (R01911, EC 3.1.3.74). Catalysed by pyridoxal phosphatase: PDXP (105235510); pyridoxal phosphate phosphatase PHOSPHO2: PHOSPHO2 (100472338).
- Hydroxypyruvate <=> 2-Hydroxy-3-oxopropanoate (R01394, EC 5.3.1.22). Catalysed by hydroxypyruvate isomerase: HYI (100475422).
- Glycine <=> L-2-Amino-3-oxobutanoic acid. Acetyl-CoA + Glycine <=> CoA + L-2-Amino-3-oxobutanoic acid (R00371, EC 2.3.1.29). Catalysed by glycine C-acetyltransferase: GCAT (100471831).
- Glycine <=> L-Threonine. L-Threonine <=> Glycine + Acetaldehyde (R00751, EC 4.1.2.48). Catalysed by threonine aldolase: 100479824.
- L-Threonine <=> L-2-Amino-3-oxobutanoic acid. L-Threonine + NAD+ <=> L-2-Amino-3-oxobutanoic acid + NADH + H+ (R01465, EC 1.1.1.103). Catalysed by threonine 3-dehydrogenase: 100478850.
- L-Aspartate <=> N-Acetyl-L-aspartate. Acetyl-CoA + L-Aspartate <=> CoA + N-Acetyl-L-aspartate (R00487, EC 2.3.1.17). Catalysed by aspartate N-acetyltransferase: ASPNAT (100464561).
- L-Aspartate <=> N-Acetyl-L-aspartate. N-Acetyl-L-aspartate + H2O <=> Acetate + L-Aspartate (R00488, EC 3.5.1.15). Catalysed by aspartoacylase: ASPA (100483637).
- D-Aspartate <=> Oxaloacetate. D-Aspartate + H2O + Oxygen <=> Oxaloacetate + Ammonia + Hydrogen peroxide (R00359, EC 1.4.3.1). Catalysed by D-aspartate oxidase: DDO (100473827).
- Acetate <=> Acetyl-CoA. Acetyl-CoA + H2O <=> CoA + Acetate (R00227, EC 3.1.2.1). Catalysed by acetyl-CoA hydrolase: ACOT12 (100476121).
- Acetate <=> Acetyl adenylate. ATP + Acetate <=> Diphosphate + Acetyl adenylate (R00316, EC 6.2.1.1). Catalysed by acetyl-CoA synthetase: ACSS1, ACSS2.
- Acetyl adenylate <=> Acetyl-CoA. Acetyl adenylate + CoA <=> AMP + Acetyl-CoA (R00236, EC 6.2.1.1). Catalysed by acetyl-CoA synthetase: ACSS1, ACSS2.
- Acetaldehyde <=> Acetate. Acetaldehyde + NAD+ + H2O <=> Acetate + NADH + H+ (R00710, EC 1.2.1.3). Catalysed by aldehyde dehydrogenase (NAD+): ALDH16A1, ALDH1B1, ALDH2, ALDH3A2; aldehyde dehydrogenase family 9 member A1: ALDH9A1; aldehyde dehydrogenase family 7 member A1: ALDH7A1.
- Acetaldehyde <=> Acetate. Acetaldehyde + NADP+ + H2O <=> Acetate + NADPH + H+ (R00711, EC 1.2.1.5). Catalysed by aldehyde dehydrogenase (NAD(P)+): ALDH3B2, ALDH3B1, ALDH1A3, ALDH3A1.
- Pyruvate <=> (R)-Lactate. (R)-Lactate + 2 Ferricytochrome c <=> Pyruvate + 2 Ferrocytochrome c + 2 H+ (R00197, EC 1.1.2.4). Catalysed by D-lactate dehydrogenase (cytochrome): LDHD (100477503).
- Acetyl phosphate <=> Acetate. Acetyl phosphate + H2O <=> Acetate + Orthophosphate (R00317, EC 3.6.1.7). Catalysed by acylphosphatase: ACYP1 (100474107), ACYP2 (100478390).
- Pyruvate <=> Acetyl-CoA. Pyruvate + CoA + NAD+ <=> Acetyl-CoA + CO2 + NADH + H+ (R00209, EC 1.2.1.104). Catalysed by pyruvate dehydrogenase E1 component subunit alpha: PDHA2 (100467550), PDHA1 (100471829); pyruvate dehydrogenase E1 component subunit beta: PDHB (100482813); dihydrolipoyl dehydrogenase: DLD; pyruvate dehydrogenase E2 component (dihydrolipoyllysine-residue acetyltransferase): DLAT (100479347).
- Pyruvate <=> (S)-Lactate. (S)-Lactate + NAD+ <=> Pyruvate + NADH + H+ (R00703, EC 1.1.1.27). Catalysed by L-lactate dehydrogenase: 100465999, 100466144, 100467981, LDHB (100469967), 100472134, 100472384, 100474915, 100483734, 117800446.
- Pyruvate <=> L-Cysteine. L-Cysteine + H2O <=> Hydrogen sulfide + Pyruvate + Ammonia (R00782, EC 4.4.1.1, 4.4.1.13). Catalysed by kynurenine---oxoglutarate transaminase / cysteine-S-conjugate beta-lyase / glutamine---phenylpyruvate transaminase: KYAT3, KYAT1; cystathionine gamma-lyase: CTH.
- L-Cystine <=> Thiocysteine. L-Cystine + H2O <=> Pyruvate + Ammonia + Thiocysteine (R02408, EC 4.4.1.1, 4.4.1.13). Catalysed by kynurenine---oxoglutarate transaminase / cysteine-S-conjugate beta-lyase / glutamine---phenylpyruvate transaminase: KYAT3, KYAT1; cystathionine gamma-lyase: CTH.
- L-Cysteate <=> 3-Sulfopyruvate. L-Cysteate + 2-Oxoglutarate <=> 3-Sulfopyruvate + L-Glutamate (R02433, EC 2.6.1.1). Catalysed by aspartate aminotransferase, cytoplasmic: GOT1, GOT1L1; aspartate aminotransferase, mitochondrial: GOT2.
- Pyruvate <=> Mercaptopyruvate. Mercaptopyruvate + Thioredoxin <=> Hydrogen sulfide + Pyruvate + Thioredoxin disulfide (R03105, EC 2.8.1.2). Catalysed by thiosulfate/3-mercaptopyruvate sulfurtransferase: TST (100468480), MPST (100468732).
- Mercaptopyruvate <=> L-Cysteine. L-Cysteine + 2-Oxoglutarate <=> Mercaptopyruvate + L-Glutamate (R00895, EC 2.6.1.3). Catalysed by cysteine transaminase: CISD1 (100478622).
- 3-Sulfinylpyruvate <=> 3-Sulfino-L-alanine. 3-Sulfino-L-alanine + 2-Oxoglutarate <=> 3-Sulfinylpyruvate + L-Glutamate (R02619, EC 2.6.1.1). Catalysed by aspartate aminotransferase, cytoplasmic: GOT1, GOT1L1; aspartate aminotransferase, mitochondrial: GOT2.
- 3-Sulfino-L-alanine <=> L-Cysteine. L-Cysteine + Oxygen <=> 3-Sulfino-L-alanine (R00893, EC 1.13.11.20). Catalysed by cysteine dioxygenase: CDO1 (100469964).
- L-Cysteine + [Enzyme]-cysteine <=> [Enzyme]-S-sulfanylcysteine. [Enzyme]-cysteine + L-Cysteine <=> [Enzyme]-S-sulfanylcysteine + L-Alanine (R07460, EC 2.8.1.7). Catalysed by cysteine desulfurase: NFS1 (100471423).
- 3-Sulfino-L-alanine <=> Hypotaurine. 3-Sulfino-L-alanine <=> Hypotaurine + CO2 (R02466, EC 4.1.1.15, 4.1.1.29). Catalysed by glutamate decarboxylase: GAD1, GAD2, 100484402; sulfinoalanine decarboxylase / aspartate 1-decarboxylase: CSAD, GADL1.
- Taurine <=> L-Cysteate. L-Cysteate <=> Taurine + CO2 (R01682, EC 4.1.1.15, 4.1.1.29). Catalysed by glutamate decarboxylase: GAD1, GAD2, 100484402; sulfinoalanine decarboxylase / aspartate 1-decarboxylase: CSAD, GADL1.
- Hypotaurine <=> Taurine. Hypotaurine + NADPH + H+ + Oxygen <=> Taurine + NADP+ + H2O (R12959, EC 1.8.1.-). Catalysed by dimethylaniline monooxygenase (N-oxide forming) / hypotaurine monooxygenase: FMO5 (100476266), 100479303, FMO4 (100480885), FMO1 (100481133), FMO2 (100481383), 100481633, FMO3 (100481882).
- Mercaptopyruvate <=> L-Cysteine. L-Cysteine + 2-Oxoglutarate <=> Mercaptopyruvate + Glutamate (R00896, EC 2.6.1.1). Catalysed by aspartate aminotransferase, cytoplasmic: GOT1, GOT1L1; aspartate aminotransferase, mitochondrial: GOT2.
- Phosphoenolpyruvate <=> Pyruvate. Nucleoside triphosphate + Pyruvate <=> NDP + Phosphoenolpyruvate (R02320, EC 2.7.1.40). Catalysed by pyruvate kinase: PKM; pyruvate kinase isozymes R/L: PKLR.
- Oxaloacetate <=> L-Aspartate. L-Aspartate + H2O + Oxygen <=> Oxaloacetate + Ammonia + Hydrogen peroxide (R00357, EC 1.4.3.2). Catalysed by L-amino-acid oxidase: IL4I1, 100476680.
- 2-Oxoglutarate <=> Succinyl-CoA. 2-Oxoglutarate + CoA + NAD+ <=> Succinyl-CoA + CO2 + NADH + H+ (R08549, EC 1.2.1.105). Catalysed by 2-oxoglutarate dehydrogenase E1 component: OGDHL, OGDH; dihydrolipoyl dehydrogenase: DLD; 2-oxoglutarate dehydrogenase E2 component (dihydrolipoamide succinyltransferase): DLST.
- D-Glutamate <=> D-Glutamine. D-Glutamine + H2O <=> D-Glutamate + Ammonia (R01579, EC 3.5.1.2). Catalysed by glutaminase: GLS2, GLS.
- D-Glutamate <=> 5-Oxo-D-proline. D-Glutamate <=> 5-Oxo-D-proline + H2O (R01583, EC 4.2.1.48). Catalysed by D-glutamate cyclase: DGLUCY (100482436).
- trans,trans-Farnesyl diphosphate <=> Squalene. 2 trans,trans-Farnesyl diphosphate + NADPH + H+ <=> Squalene + 2 Diphosphate + NADP+ (R06223, EC 2.5.1.21). Catalysed by farnesyl-diphosphate farnesyltransferase: FDFT1.
- Lanosterol <=> 4,4-Dimethyl-5alpha-cholesta-8,14,24-trien-3beta-ol. Lanosterol + 6 Reduced ferredoxin + 6 H+ + 3 Oxygen <=> 4,4-Dimethyl-5alpha-cholesta-8,14,24-trien-3beta-ol + Formate + 6 Oxidized ferredoxin + 4 H2O (R12323, EC 1.14.15.36). Catalysed by sterol 14alpha-demethylase: CYP51A1.
- Zymosterol <=> 5alpha-Cholesta-7,24-dien-3beta-ol (R04804, EC 5.3.3.5). Catalysed by cholestenol Delta-isomerase: EBP.
- Desmosterol <=> Cholesterol. Cholesterol + NADP+ <=> Desmosterol + H+ + NADPH (R01457, EC 1.3.1.72). Catalysed by Delta24-sterol reductase: DHCR24.
- 7-Dehydrodesmosterol <=> 7-Dehydrocholesterol. 7-Dehydrodesmosterol + NADPH + H+ <=> 7-Dehydrocholesterol + NADP+ (R07507, EC 1.3.1.72). Catalysed by Delta24-sterol reductase: DHCR24.
- Lathosterol <=> 5alpha-Cholesta-7,24-dien-3beta-ol. Lathosterol + NADP+ <=> 5alpha-Cholesta-7,24-dien-3beta-ol + NADPH + H+ (R05703, EC 1.3.1.72). Catalysed by Delta24-sterol reductase: DHCR24.
- 2-Methylpropanoyl-CoA <=> 2-Methylprop-2-enoyl-CoA. 2-Methylpropanoyl-CoA + Acceptor <=> 2-Methylprop-2-enoyl-CoA + Reduced acceptor (R02661, EC 1.3.8.1, 1.3.8.5, 1.3.8.7, 1.3.99.-). Catalysed by butyryl-CoA dehydrogenase: ACADS; acyl-CoA dehydrogenase: ACADM; short-chain 2-methylacyl-CoA dehydrogenase: ACADSB; isobutyryl-CoA dehydrogenase: ACAD8 (100470930).
- 2-Methylprop-2-enoyl-CoA <=> (S)-3-Hydroxyisobutyryl-CoA. 2-Methylprop-2-enoyl-CoA + H2O <=> (S)-3-Hydroxyisobutyryl-CoA (R04224, EC 4.2.1.17). Catalysed by enoyl-CoA hydratase: ECHS1; enoyl-CoA hydratase / 3-hydroxyacyl-CoA dehydrogenase / 3,2-trans-enoyl-CoA isomerase: EHHADH; enoyl-CoA hydratase / long-chain 3-hydroxyacyl-CoA dehydrogenase: HADHA.
- (S)-3-Hydroxyisobutyryl-CoA <=> (S)-3-Hydroxyisobutyrate. (S)-3-Hydroxyisobutyryl-CoA + H2O <=> CoA + (S)-3-Hydroxyisobutyrate (R05064, EC 3.1.2.4). Catalysed by 3-hydroxyisobutyryl-CoA hydrolase: HIBCH.
- (S)-3-Hydroxyisobutyrate <=> (S)-Methylmalonate semialdehyde. (S)-3-Hydroxyisobutyrate + NAD+ <=> (S)-Methylmalonate semialdehyde + NADH + H+ (R05066, EC 1.1.1.31). Catalysed by 3-hydroxyisobutyrate dehydrogenase: HIBADH (100468892).
- (S)-Methylmalonate semialdehyde <=> Propanoyl-CoA. (S)-Methylmalonate semialdehyde + CoA + NAD+ <=> Propanoyl-CoA + CO2 + NADH + H+ (R00935, EC 1.2.1.27). Catalysed by malonate-semialdehyde dehydrogenase (acetylating) / methylmalonate-semialdehyde dehydrogenase: ALDH6A1.
- (S)-Methylmalonate semialdehyde <=> Methylmalonate. (S)-Methylmalonate semialdehyde + NAD+ + H2O <=> Methylmalonate + NADH + H+ (R03869, EC 1.2.1.3). Catalysed by aldehyde dehydrogenase (NAD+): ALDH16A1, ALDH1B1, ALDH2, ALDH3A2; aldehyde dehydrogenase family 9 member A1: ALDH9A1; aldehyde dehydrogenase family 7 member A1: ALDH7A1.
- (S)-Methylmalonate semialdehyde <=> Methylmalonate. Methylmalonate + Hydrogen peroxide <=> (S)-Methylmalonate semialdehyde + Oxygen + H2O (R03871, EC 1.2.3.1). Catalysed by aldehyde oxidase: AOX4, AOX2, AOX1.
- (S)-Methylmalonate semialdehyde <=> L-3-Aminoisobutanoate. L-3-Aminoisobutanoate + 2-Oxoglutarate <=> (S)-Methylmalonate semialdehyde + L-Glutamate (R04188, EC 2.6.1.22). Catalysed by 4-aminobutyrate aminotransferase / (S)-3-amino-2-methylpropionate transaminase: ABAT.
- 2-Methylpropanoyl-CoA <=> [Dihydrolipoyllysine-residue (2-methylpropanoyl)transferase] S-(2-methylpropanoyl)dihydrolipoyllysine. 2-Methylpropanoyl-CoA + Enzyme N6-(dihydrolipoyl)lysine <=> CoA + [Dihydrolipoyllysine-residue (2-methylpropanoyl)transferase] S-(2-methylpropanoyl)dihydrolipoyllysine (R02662, EC 2.3.1.168). Catalysed by 2-oxoisovalerate dehydrogenase E2 component (dihydrolipoyl transacylase): DBT.
- (9Z,12Z,15Z)-Octadecatrienoic acid <=> Phosphatidylcholine. Phosphatidylcholine + H2O <=> 1-Acyl-sn-glycero-3-phosphocholine + (9Z,12Z,15Z)-Octadecatrienoic acid (R07859, EC 3.1.1.4). Catalysed by secretory phospholipase A2: 100463545, PLA2G2F (100463798), PLA2G2C (100464051), PLA2G10 (100471349), PLA2G1B (100473488), PLA2G12A (100475358), PLA2G2E (100478212), PLA2G3 (100479059), PLA2G12B (100480927), PLA2G5 (100484745), PLA2G2D (117796269); phospholipase B1, membrane-associated: PLB1 (100471208); cytosolic phospholipase A2: PLA2G4F (100469987), PLA2G4D (100470240), PLA2G4E (100470490), 100470998, PLA2G4A (100482619); calcium-independent phospholipase A2: PLA2G6 (100472577); HRAS-like suppressor 3: 100467983, PLAAT3 (100476627).
- Phosphatidylcholine <=> Phosphatidate. Phosphatidylcholine + H2O <=> Phosphatidate + Choline (R01310, EC 3.1.4.4). Catalysed by phospholipase D1/2: PLD2 (100477588), PLD1 (100484111); phospholipase D3/4: PLD4 (100466285), PLD3 (100468263).
- Phosphatidylcholine <=> Phosphatidylserine. Phosphatidylcholine + L-Serine <=> Phosphatidylserine + Choline (R07377). Catalysed by phosphatidylserine synthase 1: PTDSS1 (100468000).
- (9Z,12Z,15Z)-Octadecatrienoic acid <=> Phosphatidylcholine. Phosphatidylcholine + H2O <=> 2-Acyl-sn-glycero-3-phosphocholine + (9Z,12Z,15Z)-Octadecatrienoic acid (R07860, EC 3.1.1.32). Catalysed by HRAS-like suppressor 3: 100467983, PLAAT3.
- Phenylpyruvate <=> 2-Hydroxyphenylacetate. Phenylpyruvate + Oxygen <=> 2-Hydroxyphenylacetate + CO2 (R01372, EC 1.13.11.27). Catalysed by 4-hydroxyphenylpyruvate dioxygenase: HPD.
- Phenylpyruvate <=> 2-Hydroxy-3-phenylpropenoate (R01378, EC 5.3.2.1). Catalysed by phenylpyruvate tautomerase: MIF (100480443).
- L-Phenylalanine <=> Phenylpyruvate. L-Phenylalanine + H2O + Oxygen <=> Phenylpyruvate + Ammonia + Hydrogen peroxide (R00689, EC 1.4.3.2). Catalysed by L-amino-acid oxidase: IL4I1, 100476680.
- Phenylacetic acid <=> Phenylacetaldehyde. Phenylacetaldehyde + NAD+ + H2O <=> Phenylacetic acid + NADH + H+ (R02536, EC 1.2.1.5). Catalysed by aldehyde dehydrogenase (NAD(P)+): ALDH3B2, ALDH3B1, ALDH1A3, ALDH3A1.
- Phenylacetic acid <=> Phenylacetaldehyde. Phenylacetaldehyde + NADP+ + H2O <=> Phenylacetic acid + NADPH + H+ (R02537, EC 1.2.1.5). Catalysed by aldehyde dehydrogenase (NAD(P)+): ALDH3B2, ALDH3B1, ALDH1A3, ALDH3A1.
- 3-Fumarylpyruvate <=> Fumarate + Pyruvate. 3-Fumarylpyruvate + H2O <=> Fumarate + Pyruvate (R01085, EC 3.7.1.5). Catalysed by acylpyruvate hydrolase: FAHD1 (100478980).
- Gentisate aldehyde <=> 2,5-Dihydroxybenzoate. 2,5-Dihydroxybenzoate + Hydrogen peroxide <=> Gentisate aldehyde + Oxygen + H2O (R02657, EC 1.2.3.1). Catalysed by aldehyde oxidase: AOX4, AOX2, AOX1.
- L-Phenylalanine <=> Phenethylamine. L-Phenylalanine <=> Phenethylamine + CO2 (R00699, EC 4.1.1.28). Catalysed by aromatic-L-amino-acid/L-tryptophan decarboxylase: DDC.
- L-Phenylalanine <=> L-Tyrosine. Tetrahydrobiopterin + L-Phenylalanine + Oxygen <=> Dihydrobiopterin + L-Tyrosine + H2O (R01795, EC 1.14.16.1). Catalysed by phenylalanine-4-hydroxylase: PAH (100473514).
- L-Tyrosine + 3,4-Dihydroxy-L-phenylalanine <=> Dopaquinone. 3,4-Dihydroxy-L-phenylalanine + L-Tyrosine + Oxygen <=> Dopaquinone + 3,4-Dihydroxy-L-phenylalanine + H2O (R02078, EC 1.14.18.1). Catalysed by tyrosinase: TYR.
- 3-(4-Hydroxyphenyl)pyruvate <=> 2-Hydroxy-3-(4-hydroxyphenyl)propenoate (R03342, EC 5.3.2.1). Catalysed by phenylpyruvate tautomerase: MIF.
- 4-Hydroxyphenylacetaldehyde <=> 4-Hydroxyphenylacetate. 4-Hydroxyphenylacetaldehyde + NAD+ + H2O <=> 4-Hydroxyphenylacetate + NADH + H+ (R02695, EC 1.2.1.5). Catalysed by aldehyde dehydrogenase (NAD(P)+): ALDH3B2, ALDH3B1, ALDH1A3, ALDH3A1.
- 4-Hydroxyphenylacetaldehyde <=> 4-Hydroxyphenylacetate. 4-Hydroxyphenylacetaldehyde + NADP+ + H2O <=> 4-Hydroxyphenylacetate + NADPH + H+ (R02697, EC 1.2.1.5). Catalysed by aldehyde dehydrogenase (NAD(P)+): ALDH3B2, ALDH3B1, ALDH1A3, ALDH3A1.
- Mandelonitrile <=> Prunasin. Prunasin + H2O <=> Mandelonitrile + D-Glucose (R02558, EC 3.2.1.21). Catalysed by beta-glucosidase: 100472495.
- Prunasin <=> Amygdalin. Prunasin + D-Glucose <=> Amygdalin + H2O (R02985, EC 3.2.1.21). Catalysed by beta-glucosidase: 100472495.
- Quercetin <=> Isoquercitrin. Isoquercitrin + H2O <=> Quercetin + beta-D-Glucose (R13065, EC 3.2.1.21). Catalysed by beta-glucosidase: 100472495.
- 4-Coumaryl alcohol <=> p-Hydroxyphenyl lignin (R04007, EC 1.11.1.7). Catalysed by peroxiredoxin 6: PRDX6 (100468988), 117799237.
- Coniferyl alcohol <=> Guaiacyl lignin (R02596, EC 1.11.1.7). Catalysed by peroxiredoxin 6: PRDX6, 117799237.
- Sinapyl alcohol <=> Syringyl lignin (R03919, EC 1.11.1.7). Catalysed by peroxiredoxin 6: PRDX6, 117799237.
- cis-Aconitate <=> Itaconate. cis-Aconitate <=> Itaconate + CO2 (R02243, EC 4.1.1.6). Catalysed by aconitate decarboxylase: ACOD1 (100469289).
- Citrate <=> beta-Citryl-L-glutamate. ATP + Citrate + L-Glutamate <=> ADP + Orthophosphate + beta-Citryl-L-glutamate (R10677, EC 6.3.1.17). Catalysed by beta-citrylglutamate/N-acetylaspartylglutamate synthase: RIMKLB (100473320).
- 3-Phospho-D-glyceroyl phosphate <=> 2,3-Bisphospho-D-glycerate (R01662, EC 5.4.2.4). Catalysed by bisphosphoglycerate/phosphoglycerate mutase: BPGM.
- 2,3-Bisphospho-D-glycerate <=> 3-Phospho-D-glycerate. 2,3-Bisphospho-D-glycerate + Protein histidine <=> 3-Phospho-D-glycerate + Protein N(tau)-phospho-L-histidine (R01516, EC 5.4.2.11). Catalysed by bisphosphoglycerate/phosphoglycerate mutase: BPGM.
- 2,3-Bisphospho-D-glycerate <=> 2-Phospho-D-glycerate. 2,3-Bisphospho-D-glycerate + H2O <=> 2-Phospho-D-glycerate + Orthophosphate (R09532, EC 3.1.3.80). Catalysed by multiple inositol-polyphosphate phosphatase / 2,3-bisphosphoglycerate 3-phosphatase: MINPP1 (100468979).
- D-Ribulose 5-phosphate <=> D-Ribulose. ATP + D-Ribulose <=> ADP + D-Ribulose 5-phosphate (R01526, EC 2.7.1.47). Catalysed by D-ribulokinase: FGGY (100484343).
- GTP <=> GMP. GTP + H2O <=> GMP + Diphosphate (R00426, EC 3.6.1.9). Catalysed by ectonucleotide pyrophosphatase/phosphodiesterase family member 1/3: ENPP3, ENPP1.
- GMP <=> GDP. GDP + H2O <=> GMP + Orthophosphate (R00328, EC 3.6.1.5, 3.6.1.6). Catalysed by apyrase: ENTPD8, ENTPD3, ENTPD1; ectonucleoside triphosphate diphosphohydrolase 5/6: ENTPD5 (100470325), 100474095, 100477887; soluble calcium-activated nucleotidase 1: 100476810, CANT1 (109488325); ectonucleoside triphosphate diphosphohydrolase 4: ENTPD4 (100475785).
- GDP <=> GTP. GTP + H2O <=> GDP + Orthophosphate (R00335, EC 3.6.1.5). Catalysed by apyrase: ENTPD8, ENTPD3, ENTPD1.
- GTP <=> Guanosine 3'-diphosphate 5'-triphosphate. ATP + GTP <=> AMP + Guanosine 3'-diphosphate 5'-triphosphate (R00429, EC 2.7.6.5). Catalysed by GTP diphosphokinase / guanosine-3',5'-bis(diphosphate) 3'-diphosphatase: HDDC3 (100474639).
- Guanosine 3'-diphosphate 5'-triphosphate <=> Guanosine 3',5'-bis(diphosphate). Guanosine 3'-diphosphate 5'-triphosphate + H2O <=> Guanosine 3',5'-bis(diphosphate) + Orthophosphate (R03409, EC 3.6.1.11). Catalysed by exopolyphosphatase: PRUNE1 (100474196).
- Guanosine 3',5'-bis(diphosphate) <=> GDP. Guanosine 3',5'-bis(diphosphate) + H2O <=> GDP + Diphosphate (R00336, EC 3.1.7.2). Catalysed by GTP diphosphokinase / guanosine-3',5'-bis(diphosphate) 3'-diphosphatase: HDDC3.
- GDP <=> GTP. GTP + Pyruvate <=> GDP + Phosphoenolpyruvate (R00430, EC 2.7.1.40). Catalysed by pyruvate kinase: PKM; pyruvate kinase isozymes R/L: PKLR.
- GTP <=> 3',5'-Cyclic GMP. GTP <=> 3',5'-Cyclic GMP + Diphosphate (R00434, EC 4.6.1.1, 4.6.1.2). Catalysed by adenylate cyclase 1: ADCY1 (100472777); adenylate cyclase 2: ADCY2 (100473195); adenylate cyclase 3: ADCY3 (100471164); adenylate cyclase 4: ADCY4 (100471940); adenylate cyclase 5: ADCY5 (100482519); adenylate cyclase 6: ADCY6 (100476922); adenylate cyclase 7: ADCY7 (100466965); adenylate cyclase 8: ADCY8 (100474121); adenylate cyclase 9: ADCY9 (100476495); adenylate cyclase 10: ADCY10 (100467117), 100468881; guanylate cyclase soluble subunit alpha: GUCY1A2 (100464538), GUCY1A1 (100483617), GUCY1A2 (105234638); guanylate cyclase soluble subunit beta: 100468070, GUCY1B1 (100481364); heat-stable enterotoxin receptor: GUCY2C (100468576); guanylate cyclase 2D/E: GUCY2F (100469110), 100476540, GUCY2D (100480095); atrial natriuretic peptide receptor 1: NPR1 (100472771); atrial natriuretic peptide receptor 2: NPR2 (100472601); guanylate cyclase 2G: 100472992.
- 3',5'-Cyclic GMP <=> GMP. 3',5'-Cyclic GMP + H2O <=> GMP (R01234, EC 3.1.4.17, 3.1.4.35). Catalysed by 3',5'-cyclic-nucleotide phosphodiesterase: PDE10A (100470144), PDE4B (100470530), PDE7B (100472744), PDE7A (100473003), PDE4A (100475481), PDE4C (100476025), PDE2A (100480274), PDE8A (100481346); rod cGMP-specific 3',5'-cyclic phosphodiesterase subunit alpha: PDE6A (100473009); cGMP-inhibited 3',5'-cyclic phosphodiesterase B: PDE3A (100482378), PDE3B (100482771); dual 3',5'-cyclic-AMP and -GMP phosphodiesterase 11: PDE11A (100470038); calcium/calmodulin-dependent 3',5'-cyclic nucleotide phosphodiesterase: PDE1A (100464920), PDE1B (100476485), PDE1C (100478405); rod cGMP-specific 3',5'-cyclic phosphodiesterase subunit beta: PDE6B (100464353); cone cGMP-specific 3',5'-cyclic phosphodiesterase subunit alpha': PDE6C (100480480); retinal rod rhodopsin-sensitive cGMP 3',5'-cyclic phosphodiesterase subunit delta: PDE6D (100466563); retinal rod rhodopsin-sensitive cGMP 3',5'-cyclic phosphodiesterase subunit gamma: PDE6G (100480299); retinal cone rhodopsin-sensitive cGMP 3',5'-cyclic phosphodiesterase subunit gamma: PDE6H (100481382); high affinity cGMP-specific 3',5'-cyclic phosphodiesterase 9: PDE9A (100471870); cGMP-specific 3',5'-cyclic phosphodiesterase: PDE5A (100482637).
- Guanine <=> GMP. GMP + Diphosphate <=> Guanine + 5-Phospho-alpha-D-ribose 1-diphosphate (R01229, EC 2.4.2.8). Catalysed by hypoxanthine phosphoribosyltransferase: HPRT1 (100479910), 100480823.
- Xanthine <=> Xanthosine 5'-phosphate. Xanthosine 5'-phosphate + Diphosphate <=> Xanthine + 5-Phospho-alpha-D-ribose 1-diphosphate (R02142, EC 2.4.2.8). Catalysed by hypoxanthine phosphoribosyltransferase: HPRT1, 100480823.
- Xanthosine 5'-phosphate <=> Xanthosine. Xanthosine 5'-phosphate + H2O <=> Xanthosine + Orthophosphate (R02719, EC 3.1.3.5). Catalysed by 5'-nucleotidase: NT5E, NT5C1A, NT5C1B, NT5M, NT5C3A, NT5C2, NT5C3B, NT5C.
- Xanthosine <=> Xanthine. Xanthosine + Orthophosphate <=> Xanthine + alpha-D-Ribose 1-phosphate (R02297, EC 2.4.2.1). Catalysed by purine-nucleoside phosphorylase: PNP.
- 1-Methylxanthine <=> 1,7-Dimethylxanthine. 1,7-Dimethylxanthine <=> 1-Methylxanthine (R07943, EC 1.14.14.1). Catalysed by cytochrome P450 family 1 subfamily A2: 100472774.
- 1,7-Dimethylxanthine <=> 5-Acetylamino-6-formylamino-3-methyluracil (R07940, EC 2.3.1.5). Catalysed by arylamine N-acetyltransferase: 100480317.
- 1,7-Dimethylxanthine <=> 1,7-Dimethyluric acid (R07945, EC 1.14.14.1). Catalysed by cytochrome P450 family 1 subfamily A2: 100472774.
- 1,7-Dimethylxanthine <=> 1,7-Dimethyluric acid. 1,7-Dimethylxanthine + Oxygen + H2O <=> 1,7-Dimethyluric acid + Hydrogen peroxide (R07977, EC 1.17.3.2). Catalysed by xanthine dehydrogenase/oxidase: XDH.
- dGTP <=> dGMP. dGTP + H2O <=> dGMP + Diphosphate (R01855, EC 3.6.1.-). Catalysed by XTP/dITP diphosphohydrolase: ITPA (100484514).
- Deoxyguanosine <=> dGMP. ATP + Deoxyguanosine <=> ADP + dGMP (R01967, EC 2.7.1.113). Catalysed by deoxycitidine/deoxyadenosine/deoxyguanosine kinase: DCK (100482093); deoxyguanosine kinase: DGUOK (100476476).
- Deoxyguanosine <=> dGMP. dGMP + H2O <=> Deoxyguanosine + Orthophosphate (R01968, EC 3.1.3.5, 3.1.3.89). Catalysed by 5'-nucleotidase: NT5E, NT5C1A, NT5C1B, NT5M, NT5C3A, NT5C2, NT5C3B, NT5C; 5'-deoxynucleotidase: HDDC2 (117803983).
- Deoxyguanosine <=> Guanine. Deoxyguanosine + Orthophosphate <=> Guanine + 2-Deoxy-D-ribose 1-phosphate (R01969, EC 2.4.2.1). Catalysed by purine-nucleoside phosphorylase: PNP.
- Dihydrofolate <=> Folate. Dihydrofolate + NAD+ <=> Folate + NADH + H+ (R02235, EC 1.5.1.3). Catalysed by dihydrofolate reductase: DHFR.
- Folate <=> Tetrahydrofolate. Tetrahydrofolate + 2 NAD+ <=> Folate + 2 NADH + 2 H+ (R00937, EC 1.5.1.3). Catalysed by dihydrofolate reductase: DHFR.
- Tetrahydrofolate <=> 10-Formyltetrahydrofolate. 10-Formyltetrahydrofolate + NADP+ + H2O <=> Tetrahydrofolate + CO2 + NADPH + H+ (R00941, EC 1.5.1.6). Catalysed by formyltetrahydrofolate dehydrogenase: ALDH1L1 (100465263), ALDH1L2 (100476798).
- 5,10-Methylenetetrahydrofolate <=> 5-Methyltetrahydrofolate. 5-Methyltetrahydrofolate + NADP+ <=> 5,10-Methylenetetrahydrofolate + NADPH + H+ (R01224, EC 1.5.1.53). Catalysed by methylenetetrahydrofolate reductase (NADPH): MTHFR.
- Tetrahydrofolate <=> Folinic acid. Folinic acid + L-Glutamate <=> Tetrahydrofolate + N-Formyl-L-glutamate (R03189, EC 2.1.2.5). Catalysed by glutamate formiminotransferase / formiminotetrahydrofolate cyclodeaminase: FTCD.
- Folinic acid <=> 5,10-Methenyltetrahydrofolate. ATP + Folinic acid + H+ <=> ADP + Orthophosphate + 5,10-Methenyltetrahydrofolate (R02301, EC 6.3.3.2). Catalysed by 5-formyltetrahydrofolate cyclo-ligase: 100476521, 117795017.
- 5,10-Methenyltetrahydrofolate <=> 5-Formiminotetrahydrofolate. 5-Formiminotetrahydrofolate + H+ <=> 5,10-Methenyltetrahydrofolate + Ammonia (R02302, EC 4.3.1.4). Catalysed by glutamate formiminotransferase / formiminotetrahydrofolate cyclodeaminase: FTCD.
- Tetrahydrofolate <=> 10-Formyltetrahydrofolate. L-Methionyl-tRNA + 10-Formyltetrahydrofolate <=> Tetrahydrofolate + N-Formylmethionyl-tRNA (R03940, EC 2.1.2.9). Catalysed by methionyl-tRNA formyltransferase: MTFMT (100474178).
- Tetrahydrofolate <=> 5,10-Methenyltetrahydrofolate. 5'-Phosphoribosylglycinamide + 5,10-Methenyltetrahydrofolate + H2O <=> 5'-Phosphoribosyl-N-formylglycinamide + Tetrahydrofolate (R04326, EC 2.1.2.2). Catalysed by phosphoribosylamine--glycine ligase / phosphoribosylglycinamide formyltransferase / phosphoribosylformylglycinamidine cyclo-ligase: GART.
- Folate <=> Tetrahydrofolate. Tetrahydrofolate + 2 NADP+ <=> Folate + 2 NADPH + 2 H+ (R00940, EC 1.5.1.3). Catalysed by dihydrofolate reductase: DHFR.
- Dihydrofolate <=> Folate. Dihydrofolate + NADP+ <=> Folate + NADPH + H+ (R02236, EC 1.5.1.3). Catalysed by dihydrofolate reductase: DHFR.
- L-Methionine <=> 4-Methylthio-2-oxobutanoic acid. L-Methionine + H2O + Oxygen <=> 4-Methylthio-2-oxobutanoic acid + Ammonia + Hydrogen peroxide (R00648, EC 1.4.3.2). Catalysed by L-amino-acid oxidase: IL4I1, 100476680.
- Methanethiol <=> Hydrogen sulfide. Methanethiol + Oxygen + H2O <=> Hydrogen sulfide + Formaldehyde + Hydrogen peroxide (R01851, EC 1.8.3.4). Catalysed by methanethiol oxidase: SELENBP1 (100477317).
- Thiosulfate <=> Sulfite. Thiosulfate + Cyanide ion <=> Sulfite + Thiocyanate (R01931, EC 2.8.1.1). Catalysed by thiosulfate/3-mercaptopyruvate sulfurtransferase: TST, MPST.
- ADP <=> AMP. ADP + H2O <=> AMP + Orthophosphate (R00122, EC 3.6.1.5). Catalysed by apyrase: ENTPD8, ENTPD3, ENTPD1.
- AMP <=> Adenosine. ATP + Adenosine <=> ADP + AMP (R00185, EC 2.7.1.20). Catalysed by adenosine kinase: ADK (100467422).
- Adenosine <=> Adenine. Adenosine + Orthophosphate <=> Adenine + alpha-D-Ribose 1-phosphate (R01561, EC 2.4.2.1). Catalysed by purine-nucleoside phosphorylase: PNP; purine-nucleoside/S-methyl-5'-thioadenosine phosphorylase / adenosine deaminase: LACC1.
- AMP <=> Adenine. AMP + Diphosphate <=> Adenine + 5-Phospho-alpha-D-ribose 1-diphosphate (R00190, EC 2.4.2.7). Catalysed by adenine phosphoribosyltransferase: APRT (100479779).
- P1,P4-Bis(5'-adenosyl)tetraphosphate <=> ATP. P1,P4-Bis(5'-adenosyl)tetraphosphate + H2O <=> ATP + AMP (R00184, EC 3.6.1.17). Catalysed by bis(5'-nucleosidyl)-tetraphosphatase: NUDT2 (100480031).
- ATP <=> AMP. ATP + H2O <=> AMP + Diphosphate (R00087, EC 3.6.1.9). Catalysed by ectonucleotide pyrophosphatase/phosphodiesterase family member 1/3: ENPP3, ENPP1.
- ATP <=> 3',5'-Cyclic AMP. ATP <=> 3',5'-Cyclic AMP + Diphosphate (R00089, EC 4.6.1.1). Catalysed by adenylate cyclase 1: ADCY1; adenylate cyclase 2: ADCY2; adenylate cyclase 3: ADCY3; adenylate cyclase 4: ADCY4; adenylate cyclase 5: ADCY5; adenylate cyclase 6: ADCY6; adenylate cyclase 7: ADCY7; adenylate cyclase 8: ADCY8; adenylate cyclase 9: ADCY9; adenylate cyclase 10: ADCY10, 100468881.
